PWY-8328 in Nostoc punctiforme
Subsystem of Nostoc-punctiforme (paromita98/RECONSTRUCTION-OF-GENOME-SCALE-METABOLIC-MODEL), a genome-scale metabolic model of Nostoc punctiforme. It holds 3 reactions and 1 gene.

- ATP + CoA + Acetate -> PPi + H+ + AMP + Acetyl-CoA in the cytosol. Acetate:CoA ligase (AMP-forming) (EC 6.2.1.1), encoded by NC_010628_1_7747440_7745488. KEGG R00235; MetaNetX MNXR95413.
- ATP + Acetate -> PPi + Acetyl adenylate in the cytosol. ATP:acetate adenylyltransferase (EC 6.2.1.1), encoded by NC_010628_1_7747440_7745488. KEGG R00316; MetaNetX MNXR105307.
- CoA + Acetyl adenylate -> H+ + AMP + Acetyl-CoA in the cytosol. acetyl adenylate:CoA acetyltransferase (EC 6.2.1.1), encoded by NC_010628_1_7747440_7745488. KEGG R00236; MetaNetX MNXR105304.